One subsystem of R_intestinalis_L182 (cumbof/muODE), a genome-scale metabolic model of an organism or community that the file does not name: 21 reactions and 2 genes.

1. Succinyl-CoA:acetyl-CoA C-acyltransferase, EC 2.3.1.16, 2.3.1.9
   CoA + 3-Oxoadipyl-CoA → Acetyl-CoA + Succinyl-CoA  (cytosol)
   Genes: LR027880_1_613

2. Acetyl-CoA:acetyl-CoA C-acetyltransferase, EC 2.3.1.16, 2.3.1.9
   2 Acetyl-CoA ⇌ CoA + Acetoacetyl-CoA  (cytosol)
   Genes: LR027880_1_613

3. acetyl-CoA:propanoyl-CoA 2-C-acetyltransferase, EC 2.3.1.16, 2.3.1.9
   Acetyl-CoA + Propionyl-CoA ⇌ CoA + 2-Methylacetoacetyl-CoA  (cytosol)
   Genes: LR027880_1_613

4. butanoyl-CoA:acetyl-CoA C-butanoyltransferase, EC 2.3.1.16, 2.3.1.9
   Acetyl-CoA + Butyryl-CoA ⇌ CoA + 3-Oxohexanoyl-CoA  (cytosol)
   Genes: LR027880_1_613

5. Octanoyl-CoA:acetyl-CoA C-acyltransferase, EC 2.3.1.16, 2.3.1.9
   Acetyl-CoA + Octanoyl-CoA ⇌ CoA + 3-Oxodecanoyl-CoA  (cytosol)
   Genes: LR027880_1_613

6. myristoyl-CoA:acetylCoA C-myristoyltransferase, EC 2.3.1.16, 2.3.1.9
   Acetyl-CoA + Myristoyl-CoA ⇌ CoA + 3-Oxopalmitoyl-CoA  (cytosol)
   Genes: LR027880_1_613

7. Decanoyl-CoA:acetyl-CoA C-acyltransferase, EC 2.3.1.16, 2.3.1.9
   Acetyl-CoA + Decanoyl-CoA ⇌ CoA + 3-Oxododecanoyl-CoA  (cytosol)
   Genes: LR027880_1_613

8. Hexanoyl-CoA:acetyl-CoA C-acyltransferase, EC 2.3.1.16, 2.3.1.9
   Acetyl-CoA + Hexanoyl-CoA ⇌ CoA + 3-Oxooctanoyl-CoA  (cytosol)
   Genes: LR027880_1_613

9. rxn03796, EC 2.3.1.16, 2.3.1.9
   CoA + Benzoyl acetyl-CoA ⇌ H+ + Acetyl-CoA + Benzoyl-CoA  (cytosol)
   Genes: LR027880_1_613

10. Acyl-CoA:acetyl-CoA C-acyltransferase, EC 2.3.1.16, 2.3.1.9
   Acetyl-CoA + Acyl-CoA ⇌ CoA + 3-Oxoacyl-CoA  (cytosol)
   Genes: LR027880_1_613

11. pyruvate ferredoxin oxidoreductase, EC 1.2.7.1
   H+ + CO2 + Acetyl-CoA + 2 Reducedferredoxin ⇌ Pyruvate + CoA + 2 Oxidizedferredoxin  (cytosol)
   Genes: LR027880_1_55

12. Lauroyl-CoA:acetyl-CoA C-acyltransferase, EC 2.3.1.16, 2.3.1.9
   Acetyl-CoA + Lauroyl-CoA ⇌ CoA + 3-Oxotetradecanoyl-CoA  (cytosol)
   Genes: LR027880_1_613

13. rxn07681, EC 2.3.1.16, 2.3.1.9
   Acetyl-CoA + OPC6-CoA ⇌ CoA + 3-Oxo-OPC8-CoA  (cytosol)
   Genes: LR027880_1_613

14. rxn07685, EC 2.3.1.16, 2.3.1.9
   Acetyl-CoA + OPC4-CoA ⇌ CoA + 3-Oxo-OPC6-CoA  (cytosol)
   Genes: LR027880_1_613

15. rxn07689, EC 2.3.1.16, 2.3.1.9
   Acetyl-CoA + (+)-7-Isojasmonic acid CoA ⇌ CoA + 3-Oxo-OPC4-CoA  (cytosol)
   Genes: LR027880_1_613

16. rxn07727, EC 2.3.1.16, 2.3.1.9
   Acetyl-CoA + (4Z,7Z,10Z,13Z,16Z,19Z)-Docosahexaenoyl-CoA ⇌ CoA + (6Z,9Z,12Z,15Z,18Z,21Z)-3-Oxotetracosahexa-6,9,12,15,18,21-enoyl-CoA  (cytosol)
   Genes: LR027880_1_613

17. rxn07743, EC 2.3.1.16, 2.3.1.9
   Acetyl-CoA + (4Z,7Z,10Z,13Z,16Z)-Docosapentaenoyl-CoA ⇌ CoA + (6Z,9Z,12Z,15Z,18Z)-3-Oxotetracosapenta-6,9,12,15,18-enoyl-CoA  (cytosol)
   Genes: LR027880_1_613

18. 7-methyl-3-oxo-6-octenoyl-CoA:acetyl-CoA C-acyltransferase, EC 2.3.1.16, 2.3.1.9
   CoA + 7-Methyl-3-oxo-6-octenoyl-CoA ⇌ Acetyl-CoA + 5-Methylhex-4-enoyl-CoA  (cytosol)
   Genes: LR027880_1_613

19. 3-methylcrotonyl-CoA:acetyl-CoA C-acyltransferase, EC 2.3.1.16, 2.3.1.9
   CoA + 5-Methyl-3-oxo-4-hexenoyl-CoA ⇌ H+ + Acetyl-CoA + Dimethylacryloyl-CoA  (cytosol)
   Genes: LR027880_1_613

20. acetyl-CoA C-acyltransferase, putative / 3-ketoacyl-CoA thiolase, putative, EC 2.3.1.16, 2.3.1.9
   CoA + 3alpha,7alpha-Dihydroxy-5beta-24-oxocholestanoyl-CoA → Propionyl-CoA + Chenodeoxyglycocholoyl-CoA  (cytosol)
   Genes: LR027880_1_613

21. 3-ketoacyl-CoA thiolase, EC 2.3.1.16, 2.3.1.9
   CoA + 3-Oxostearoyl-CoA → H+ + Acetyl-CoA + Palmitoyl-CoA  (cytosol)
   Genes: LR027880_1_613

Subsystem: pyruvate fermentation to acetone